Path2Models BMID000000140351: Tryptophan metabolism
Organism: Rhodothermus marinus (strain ATCC 43812 / DSM 4252 / R-10)
13 reactions and 23 genes.
The model assigns no subsystems; reactions are grouped by the KEGG pathway of their KEGG reaction, so a group may be only a fragment of its pathway. Arrows are two-way because the pipeline did not curate directions.

1. (S)-3-Hydroxybutanoyl-CoA hydro-lyase (MNXR1863_i), EC 4.2.1.-, 4.2.1.116, 4.2.1.17, 4.2.1.55
   H2O + crotonoyl-CoA(4-) <-> (S)-3-hydroxybutanoyl-CoA(4-)  (intracellular)
   Genes: Rmar_1469 or Rmar_0094 or MetaCyc_GJJ8_99_MONOMER or MetaCyc_GJJ8_1295_MONOMER or MetaCyc_GJJ8_1583_MONOMER or MetaCyc_GJJ8_2248_MONOMER

2. (S)-3-Hydroxybutanoyl-CoA:NAD+ oxidoreductase (MNXR2899_i), EC 1.1.1.157, 1.1.1.211, 1.1.1.35
   H(+) + NADH(2-) + acetoacetyl-CoA(4-) <-> (S)-3-hydroxybutanoyl-CoA(4-) + NAD(+)  (intracellular)
   Genes: Rmar_1469 or Rmar_1707 or Rmar_0752 or Rmar_1552

3. 2-oxoadipate dehydrogenase complex (MNXR103_i), EC 1.2.1.52, 1.2.4.2, 1.8.1.4, 2.3.1.61
   CoA + 2-oxoadipate(2-) + NAD(+) <-> NADH(2-) + CO(2) + glutaryl-CoA(5-)  (intracellular)
   Genes: Rmar_2370

4. Glutaryl-CoA:(acceptor) 2,3-oxidoreductase (decarboxylating) (MNXR58248_i), EC 1.3.8.6, 1.3.99.7
   CO(2) + crotonoyl-CoA(4-) + a reduced electron-transfer flavoprotein <-> Electron-transferring flavoprotein + glutaryl-CoA(5-)  (intracellular)
   Genes: Rmar_1436

5. Indole-3-acetaldehyde:NAD+ oxidoreductase (MNXR654_i), EC 1.2.1.3
   H2O + indole-3-acetaldehyde + NAD(+) <-> 2 H(+) + NADH(2-) + indole-3-acetate  (intracellular)
   Genes: Rmar_0495 or Rmar_0821 or Rmar_1303

6. 3-Indoleacetonitrile aminohydrolase (MNXR3912_i), EC 3.5.5.1
   H(+) + indole-3-acetonitrile + 2 H2O <-> H(+) + NH4(+) + indole-3-acetate  (intracellular)
   Genes: MetaCyc_GJJ8_1366_MONOMER or MetaCyc_GJJ8_1542_MONOMER

7. Indole-3-acetamide amidohydrolase (MNXR55042_i), EC 3.5.1.4
   H2O + indole-3-acetamide <-> NH4(+) + indole-3-acetate  (intracellular)
   Genes: MetaCyc_GJJ8_1087_MONOMER or MetaCyc_GJJ8_2249_MONOMER

8. L-tryptophan indole-lyase (deaminating; pyruvate-forming) (MNXR5136_i), EC 4.1.99.1
   H2O + L-tryptophan zwitterion <-> NH4(+) + pyruvate + indole  (intracellular)
   Genes: Rmar_1948 or MetaCyc_GJJ8_1986_MONOMER

9. 5-Hydroxyindoleacetaldehyde:NAD+ oxidoreductase (MNXR275_i), EC 1.2.1.3
   2 H(+) + NADH(2-) + (5-hydroxyindol-3-yl)acetate <-> (5-hydroxyindol-3-yl)acetaldehyde + H2O + NAD(+)  (intracellular)
   Genes: Rmar_0495 or Rmar_0821 or Rmar_1303

10. 5-hydroxyindoleacetaldehyde:oxygen oxidoreductase (MNXR274_i), EC 1.2.3.1
   H(+) + (5-hydroxyindol-3-yl)acetate + hydrogen peroxide <-> (5-hydroxyindol-3-yl)acetaldehyde + H2O + dioxygen  (intracellular)
   Genes: Rmar_0495 or Rmar_0821 or Rmar_1303

11. R02670 (MNXR46091_i), EC 1.11.1.21, 1.11.1.6
   2 H(+) + 2 hydrogen peroxide + 2 superoxide + Cinnavalininate <-> 2 3-hydroxyanthranilate + 4 dioxygen  (intracellular)
   Genes: Rmar_2779

12. Acetyl-CoA:acetyl-CoA C-acetyltransferase (MNXR341_i), EC 2.3.1.16, 2.3.1.9
   CoA + acetoacetyl-CoA(4-) <-> 2 acetyl-CoA(4-)  (intracellular)
   Genes: Rmar_1470 or Rmar_1531

13. R04293 (MNXR4558_i)
   H2O + quinolinate(2-) <-> cis,cis-2-amino-3-(3-oxoprop-1-enyl)but-2-enedioate  (intracellular)